Model Exported from COBRA Toolbox (emilpaulitz/PCM): MetaCyc:adenosine nucleotides degradation I
Organism: an organism or community that the file does not name
3 reactions.

1. AMP aminohydrolase, EC 3.5.4.17, 3.5.4.6
   Adenosine 5-monophosphate + H2O, water + H+, proton + 0.448082 prot_standard -> Inosine 5-Monophosphate + Ammonia  (chloroplast)
   Rhea 14777, 14778; KEGG R00181; MetaNetX MNXR190279
   Note: Evidence and GPR from Uniprot or BRENDA

2. IMP:NAD+ oxidoreductase, EC 1.1.1.205
   H2O, water + H+, proton + Inosine 5-Monophosphate + NAD+ + 0.448082 prot_standard -> NADH + Xanthosine 5'-phosphate  (chloroplast)
   Rhea 11708, 11709; KEGG R01130; MetaNetX MNXR188253
   Note: Evidence and GPR from Uniprot or BRENDA

3. IMP:NAD+ oxidoreductase (reversible), EC 1.1.1.205
   NADH + Xanthosine 5'-phosphate + 0.448082 prot_standard -> H2O, water + H+, proton + Inosine 5-Monophosphate + NAD+  (chloroplast)
   Rhea 11708, 11709; KEGG R01130; MetaNetX MNXR188253
   Note: Evidence and GPR from Uniprot or BRENDA